A KEGG organism pathway
Organism: Rhizobium rhizogenes K599 (Prokaryotes > Bacteria > Alphaproteobacteria > Rhizobium)
Projected from a reference pathway through KEGG orthologs, so not all of it need apply to this organism.

[Reactions]
* D-Glucose 1-phosphate => dTDP-glucose. dTTP + D-Glucose 1-phosphate <=> Diphosphate + dTDP-glucose (R02328, EC 2.7.7.24). Catalysed by glucose-1-phosphate thymidylyltransferase: rfbA (B0909_14545).
* dTDP-glucose => dTDP-4-oxo-6-deoxy-D-glucose. dTDP-glucose <=> dTDP-4-oxo-6-deoxy-D-glucose + H2O (R06513, EC 4.2.1.46). Catalysed by dTDP-glucose 4,6-dehydratase: rfbB (B0909_14535).

This pathway is Acarbose and validamycin biosynthesis - Rhizobium rhizogenes K599.
KEGG pathway aro00525
Class: Metabolism > Biosynthesis of other secondary metabolites
